Cardiolipin Biosynthesis CL(a-13:0/i-17:0/i-13:0/i-12:0)[rac] (PW470348)

Organism: Homo sapiens
Category: Metabolic

Description:
Cardiolipin (CL) is an important component of the inner mitochondrial membrane where it constitutes about 20% of the total lipid composition. It is essential for the optimal function of numerous enzymes that are involved in mitochondrial energy metabolism (Wikipedia). Cardiolipin biosynthesis occurs mainly in the mitochondria, but there also exists an alternative synthesis route for CDP-diacylglycerol that takes place in the endoplasmic reticulum. This second route may supplement this pathway. All membrane-localized enzymes are coloured dark green in the image. First, dihydroxyacetone phosphate (or glycerone phosphate) from glycolysis is used by the cytosolic enzyme glycerol-3-phosphate dehydrogenase [NAD(+)] to synthesize sn-glycerol 3-phosphate. Second, the mitochondrial outer membrane enzyme glycerol-3-phosphate acyltransferase esterifies an acyl-group to the sn-1 position of sn-glycerol 3-phosphate to form 1-acyl-sn-glycerol 3-phosphate (lysophosphatidic acid or LPA). Third, the enzyme 1-acyl-sn-glycerol-3-phosphate acyltransferase converts LPA into phosphatidic acid (PA or 1,2-diacyl-sn-glycerol 3-phosphate) by esterifying an acyl-group to the sn-2 position of the glycerol backbone. PA is then transferred to the inner mitochondrial membrane to continue cardiolipin synthesis. Fourth, magnesium-dependent phosphatidate cytidylyltransferase catalyzes the conversion of PA into CDP-diacylglycerol. Fifth, CDP-diacylglycerol--glycerol-3-phosphate 3-phosphatidyltransferase synthesizes phosphatidylglycerophosphate (PGP). Sixth, phosphatidylglycerophosphatase and protein-tyrosine phosphatase dephosphorylates PGP to form phosphatidylglycerol (PG). Last, cardiolipin synthase catalyzes the synthesis of cardiolipin by transferring a phosphatidyl group from a second CDP-diacylglycerol to PG. It requires a divalent metal cation cofactor.

Reactions among these elements:
1. Dihydroxyacetone phosphate + NADH => Glycerol 3-phosphate + NAD; catalyst: Glycerol-3-phosphate dehydrogenase [NAD(+)], cytoplasmic (GPD1)
2. Anteisotridecanoyl-CoA + Glycerol 3-phosphate => Coenzyme A + LysoPA(a-13:0/0:0); catalyst: Glycerol-3-phosphate acyltransferase (GPAM)
3. LysoPA(a-13:0/0:0) + Isoheptadecanoyl-CoA => PA(a-13:0/i-17:0) + Coenzyme A; catalyst: 1-Acyl-sn-glycerol-3-phosphate acyltransferase epsilon (AGPAT5)
4. Cytidine triphosphate + PA(a-13:0/i-17:0) => Pyrophosphate + CDP-DG(a-13:0/i-17:0); catalyst: Phosphatidate cytidylyltransferase 2 (CDS2)
5. CDP-DG(a-13:0/i-17:0) + Glycerol 3-phosphate => PGP(a-13:0/i-17:0) + Cytidine monophosphate; catalyst: CDP-diacylglycerol--glycerol-3-phosphate 3-phosphatidyltransferase, mitochondrial (PGS1)

Proteins:
Glycerol-3-phosphate dehydrogenase [NAD(+)], cytoplasmic (GPD1, P21695); 1-Acyl-sn-glycerol-3-phosphate acyltransferase epsilon (AGPAT5, Q9NUQ2); Phosphatidate cytidylyltransferase 2 (CDS2, O95674); CDP-diacylglycerol--glycerol-3-phosphate 3-phosphatidyltransferase, mitochondrial (PGS1, Q32NB8); Phosphatidylglycerophosphatase and protein-tyrosine phosphatase 1 (PTPMT1, Q8WUK0); Cardiolipin synthase (CRLS1, Q9UJA2); Glycerol-3-phosphate acyltransferase

Genes in the diagram:
GPAM

Metabolites:
Anteisotridecanoyl-CoA; CDP-DG(a-13:0/i-17:0); CDP-DG(i-13:0/i-12:0); Coenzyme A; Cytidine monophosphate; Cytidine triphosphate; Dihydroxyacetone phosphate; Glycerol 3-phosphate; Hydrogen Ion; Isoheptadecanoyl-CoA; LysoPA(a-13:0/0:0); NAD; NADH; PA(a-13:0/i-17:0); PG(16:0/16:0); PGP(a-13:0/i-17:0); Phosphate; Pyrophosphate; Water

References:
PMID 16678169, PMID 21173190, PMID 22409430, PMID 18238778